TCA cycle VII (acetate-producers) in an organism or community that the file does not name
Subsystem of GCA_001077535.2 (dienerlab/2026_strain_course), a genome-scale metabolic model of an organism or community that the file does not name. It holds 15 reactions and 4 genes.

1. citrate hydroxymutase, EC 4.2.1.3
   Citrate <-> Isocitrate  (cytosol)
   Genes: CP011968_1_879

2. Isocitrate:NADP+ oxidoreductase (decarboxylating), EC 1.1.1.42
   NADP + Isocitrate -> CO2 + NADPH + 2-Oxoglutarate  (cytosol)
   Genes: CP011968_1_880

3. Isocitrate:NADP+ oxidoreductase (decarboxylating), EC 1.1.1.42
   NADP + Isocitrate <-> H+ + NADPH + Oxalosuccinate  (cytosol)
   Genes: CP011968_1_880

4. oxalosuccinate carboxy-lyase (2-oxoglutarate-forming), EC 1.1.1.42
   H+ + Oxalosuccinate -> CO2 + 2-Oxoglutarate  (cytosol)
   Genes: CP011968_1_880

5. Isocitrate:NADP+ oxidoreductase, EC 1.1.1.42
   NADP + D-threo-Isocitric acid <-> H+ + NADPH + Oxalosuccinate  (cytosol)
   Genes: CP011968_1_880

6. Isocitrate:NADP+ oxidoreductase, EC 1.1.1.42
   NADP + D-erythro-Isocitric acid <-> H+ + NADPH + Oxalosuccinate  (cytosol)
   Genes: CP011968_1_880

7. isocitrate hydro-lyase (cis-aconitate-forming), EC 4.2.1.3
   Isocitrate <-> H2O + cis-Aconitate  (cytosol)
   Genes: CP011968_1_879

8. citrate hydro-lyase (cis-aconitate-forming), EC 4.2.1.3
   Citrate <-> H2O + cis-Aconitate  (cytosol)
   Genes: CP011968_1_879

9. isocitrate hydro-lyase (cis-aconitate-forming), EC 4.2.1.3
   D-threo-Isocitric acid <-> H2O + cis-Aconitate  (cytosol)
   Genes: CP011968_1_879

10. isocitrate hydro-lyase (cis-aconitate-forming), EC 4.2.1.3
   D-erythro-Isocitric acid <-> H2O + cis-Aconitate  (cytosol)
   Genes: CP011968_1_879

11. citrate hydroxymutase, EC 4.2.1.3
   Citrate <-> D-threo-Isocitric acid  (cytosol)
   Genes: CP011968_1_879

12. Isocitrate:NADP+ oxidoreductase (decarboxylating), EC 1.1.1.42
   NADP + D-threo-Isocitric acid -> CO2 + NADPH + 2-Oxoglutarate  (cytosol)
   Genes: CP011968_1_880

13. citrate hydroxymutase, EC 4.2.1.3
   Citrate <-> D-erythro-Isocitric acid  (cytosol)
   Genes: CP011968_1_879

14. Isocitrate:NADP+ oxidoreductase (decarboxylating), EC 1.1.1.42
   NADP + D-erythro-Isocitric acid -> CO2 + NADPH + 2-Oxoglutarate  (cytosol)
   Genes: CP011968_1_880

15. RXN-8807, EC 2.8.3.18
   Acetyl-CoA + Succinate <-> Acetate + Succinyl-CoA  (cytosol)
   Genes: CP011968_1_2290 or CP011968_1_2294

Genes: CP011968_1_880, CP011968_1_879, CP011968_1_2290, CP011968_1_2294